Ascorbate and aldarate metabolism in an organism or community that the file does not name
Subsystem of 1496.3137.PATRIC.KEGGprot.bhi (csbl/cdifficile_diet_interactions), a genome-scale metabolic model of an organism or community that the file does not name. It holds 5 reactions and 14 genes.
The model file names no subsystems; reactions are grouped by the subsystem or pathway that their identifiers have in BiGG, VMH, KEGG or MetaCyc, so a group may be only a fragment of its pathway.
The model names genes by KEGG entries, such as stb:SGPB_1907. These are probably homologs, not this organism's own genes.

1. rxn07486 (rxn07486_c), EC 2.7.1.69
   L-Ascorbate + Protein N-pros-phosphohistidine ⇌ L-Ascorbate 6-phosphate + Protein histidine  (cytosol)
   Genes: stb:SGPB_1907 or cdf:CD630_36290 or eav:EH197_03245 or pih:UB51_09680 or bcir:C2I06_15950 or jpo:G7058_03720 or cdf:CD630_36300 or crn:CAR_c15250 or blh:BaLi_c05120 or dpm:FNV33_02195

2. L-Galactose:Nad+ 1-Oxidoreductase (rxn07490_c), EC 1.1.1.122, 1.1.1.316
   L-Galactose + NAD ⇌ L-Galactono-1,4-lactone + NADH + H+  (cytosol)
   Genes: rxy:Rxyl_3006 or pbk:Back11_08380

3. 5-Dehydro-4-deoxy-D-glucarate tartronate-semialdehyde-lyase (rxn01990_c), EC 4.1.2.20
   5-Dehydro-4-deoxy-D-glucarate ⇌ Pyruvate + Tartronate semialdehyde  (cytosol)
   Genes: cdc:CD196_1881

4. rxn02346 (rxn02346_c), EC 4.1.2.20
   Pyruvate + Tartronate semialdehyde ⇌ 2-Dehydro-3-deoxy-D-glucarate  (cytosol)
   Genes: cdc:CD196_1881

5. D-Glucuronolactone:NAD+ oxidoreductase (rxn02122_c), EC 1.2.1.3
   Glucurone + 2 H2O + NAD ⇌ D-Glucarate + NADH + 3 H+  (cytosol)
   Genes: cdc:CD196_2070